Exchange/demand reaction in Gardnerella vaginalis 14019 MetR
Subsystem of AGORA2 Gardnerella vaginalis 14019 MetR, a genome-scale metabolic model of Gardnerella vaginalis 14019 MetR, version 2.01. It holds 134 reactions and 96 genes.
Reactions are grouped by the subsystem they have in other AGORA2 strains.

- ATP + H2O -> ADP + H+ + phosphate in the cytoplasm. Demand for ATP, Cytosolic, no gene assigned.
- -> DNA replication in the cytoplasm. DNA replication, encoded by (AM507_RS06080 or AM507_RS03500) and unknown genes and AM507_RS04870 and unknown gene and AM507_RS03930 and (AM507_RS05000 or AM507_RS02055) and unknown gene and AM507_RS04495 and unknown gene and AM507_RS00390 and AM507_RS05875 and unknown gene and AM507_RS02305 and AM507_RS03990 and AM507_RS00370 and unknown genes and AM507_RS00385 and AM507_RS06385 and AM507_RS06395 and AM507_RS00365 and unknown gene.
- -> Protein biosynthesis in the cytoplasm. Protein biosynthesis, encoded by AM507_RS00265 and AM507_RS01550 and AM507_RS01555 and AM507_RS01465 and AM507_RS03335 and AM507_RS01565 and unknown gene and AM507_RS02065 and AM507_RS01770 and AM507_RS01515 and unknown gene and AM507_RS01475 and AM507_RS02735 and AM507_RS03290 and AM507_RS02180 and AM507_RS02150 and AM507_RS01440 and AM507_RS02090 and AM507_RS02325 and AM507_RS01495 and AM507_RS01480 and AM507_RS02060 and AM507_RS01500 and unknown gene and AM507_RS01525 and AM507_RS00395 and AM507_RS01355 and AM507_RS01530 and AM507_RS00690 and AM507_RS01415 and AM507_RS03855 and AM507_RS01490 and AM507_RS03585 and AM507_RS02020 and AM507_RS01435 and AM507_RS04295 and AM507_RS02050 and AM507_RS01505 and AM507_RS04360 and unknown gene and AM507_RS01455 and AM507_RS01230 and AM507_RS06455 and AM507_RS05860 and AM507_RS03115 and AM507_RS02135 and AM507_RS02025 and AM507_RS01485 and AM507_RS00685 and AM507_RS01450 and unknown gene and AM507_RS01510 and AM507_RS00680 and AM507_RS04475 and AM507_RS01445 and unknown gene and AM507_RS01290 and AM507_RS01520 and AM507_RS01470 and AM507_RS05640 and AM507_RS03295 and AM507_RS01430 and unknown gene and AM507_RS02720 and AM507_RS04780 and AM507_RS03830 and AM507_RS06665 and AM507_RS02725 and AM507_RS02350 and AM507_RS04480 and AM507_RS02995 and AM507_RS02615 and AM507_RS02545 and AM507_RS01420 and AM507_RS05055 and AM507_RS02550 and AM507_RS01460.
- -> RNA transcription in the cytoplasm. RNA transcription, encoded by AM507_RS02655 and unknown genes and AM507_RS02185 and AM507_RS02120 and AM507_RS00400 and AM507_RS01820 and AM507_RS01805 and AM507_RS01815 and AM507_RS03925 and AM507_RS01560 and AM507_RS00455 and unknown gene.
Boundary reactions, cytoplasm, leaves the system: 4-Hydroxy-benzyl alcohol; 5-deoxyribose; 5-Methylthio-D-ribose.
Boundary reactions, cytoplasm, both ways: 4,5-dihydroxy-2,3-pentanedione; Produced biomass; Peptidoglycan polymer (n-1 subunits); Reduced glutathione.
Boundary reactions, extracellular, both ways: meso-2,6-Diaminoheptanedioate; 2-Dehydro-3-deoxy-D-gluconate; 2-Demethylmenaquinone 8; 4-Aminobenzoate; 7-Aminoclonazepam; L-cysteate(1-); Acetate; Adenine; Adenosine; Adenosylcobalamin; L-alanine; L-alanyl-L-aspartate; L-alanyl-L-glutamine; L-alanyl-L-glutamate; L-alanylglycine; L-alanyl-L-histidine; L-alanyl-L-leucine; L-alanyl-L-threonine; 7-Amino Nitrozepam; L-arabinose; L-arginine; L-asparagine; L-aspartate; Biotin; butanesulfonate; calcium(2+); Cadmium; cellobiose; L-cysteinylglycine; Chloramphenicol; Chloride; Carbon dioxide; Co2+; Cu2+; L-cysteine; Clonazepam; Dextrin; 2-deoxy-D-ribose; ethanesulfonate; Fe2+; Fe3+; Folate; Formate; D-Fructose; Fumarate; D-Galactose; D-glucose; L-glutamine; L-glutamate; Glycine; Glycyl-L-asparagine; Glycyl-L-aspartate; Glycerol; Gly-Cys; Glycyl-L-glutamine; Glycyl-L-glutamate; Glycylleucine; Glycyl-L-methionine; Glycylphenylalanine; Glycylproline; Glycyl-L-tyrosine; Oxidized glutathione; proton; Water; Hydrogen sulfide; hexanesulfonate; L-histidine; Hypoxanthine; L-isoleucine; Inosine; Isethionic acid; potassium; Lactulose; L-leucine; L-lysine; Maltose; Maltohexaose; maltotriose; D-Methionine; L-methionine; L-methionyl-L-alanine; L-methionine-R-sulfoxide; L-Methionine Sulfoxide; magnesium; Mn2+; 3-(n-Morpholino)Propanesulfonic Acid; Menaquinone 8; methanesulfonate; Sodium; Nicotinamide; Nitrosochloramphenicol; Ammonium; Nitrazepam, Benzalin, Neozepam; O2; octadecanoate (n-C18:0); L-phenylalanine; Protoheme; hydrogenphosphate; (R)-Pantothenate; L-proline; Putrescine; Pyridoxine; Pyruvate; Ubiquinone-8; D-ribose; Riboflavin; L-serine; sulfate; Spermidine; starch, structure 1 (1,6-{7[1,4-Glc], 4[1,4-Glc]}); starch, structure 2 (1,6-{2[1,4-Glc], [1,4-Glc]}); Succinate; sulfoacetate; Taurine; Thiamin; L-threonine; Thymidine; L-tryptophan; L-tyrosine; Urea; L-valine; Xanthine; Zinc.